P2_A5 (Mvgnu/glyclact): Reactions with no subsystem
Organism: an organism or community that the file does not name
30 reactions and 18 genes.

1. Aryl alcohol dehydrogenase
   NADH + Phenylacetaldehyde <-> NAD+ + Phenylethyl alcohol  (cytosol)
   Genes: AIJAFFKC_00615

2. Acetyl diaminopimelate deacetylase
   N6 Acetyl LL 2 6 diaminoheptanedioate + H2O + H+ -> LL-2,6-Diaminoheptanedioate + Acetate  (cytosol)
   Genes: AIJAFFKC_01120

3. Phosphoadenylyl selenate reductase  thioredoxin
   3'-Phosphoadenylylselenate + Reduced thioredoxin -> 2 H+ + Adenosine 3',5'-bisphosphate + Selenite + Oxidized thioredoxin  (cytosol)
   Genes: AIJAFFKC_02404

4. Alcohol dehydrogenase  forward rxn  ethanol   acetaldehyde
   Ethanol + Pyrroloquinoline-quinone -> Acetaldehyde + Reduced pyrroloquinoline-quinone  (periplasm)

5. AMP deaminase
   AMP + H2O -> IMP + Ammonia  (cytosol)
   Genes: AIJAFFKC_02879

6. Anthranilate synthase (NH3)
   Chorismate + Ammonia -> Anthranilate + H2O + Pyruvate  (cytosol)

7. 1 4 dihydroxy 2 naphthoate octaprenyltransferase
   1,4-Dihydroxy-2-naphthoate + NAD+ + All-trans-Octaprenyl diphosphate -> 2-Demethylmenaquinone 8 + CO2 + NADH + Diphosphate  (cytosol)
   Genes: AIJAFFKC_02562

8. Flavodoxin reductase (NADPH), EC 1.19.1.1
   Flavodoxin (oxidized) - obsolete + H+ + NADPH -> Flavodoxin (reduced) - obsolete + NADP+  (cytosol)
   Genes: AIJAFFKC_00433 or AIJAFFKC_03175

9. Fumarate reductase NADH
   Fumarate + H+ + NADH -> NAD+ + Succinate  (cytosol)
   Genes: AIJAFFKC_02546

10. Aldose 1 epimerase
   D-Galactose <-> Alpha D galactose  (cytosol)

11. Galactokinase
   Alpha D galactose + ATP -> ADP + Alpha-D-Galactose 1-phosphate + H+  (cytosol)
   Genes: AIJAFFKC_00967

12. Glutamyl tRNA synthetase
   ATP + L-Glutamate + TRNA (Glu) -> AMP + L-Glutamyl-tRNA(Glu) + Diphosphate  (cytosol)
   Genes: AIJAFFKC_02648

13. Carboxylic acid dissociation
   H+ + Bicarbonate <-> Carbonic acid  (cytosol)
   Genes: none (spontaneous)

14. Malolactic enzyme
   H+ + L-Malate -> CO2 + L-Lactate  (cytosol)
   Genes: AIJAFFKC_02550

15. NADH peroxidase, EC 1.11.1.1
   Hydrogen peroxide + H+ + NADH -> 2 H2O + NAD+  (cytosol)
   Genes: AIJAFFKC_00994

16. NADH oxidase, EC 1.6.3.1, 1.6.3.3
   H+ + NADH + O2 -> Hydrogen peroxide + NAD+  (cytosol)
   Genes: AIJAFFKC_00045 or AIJAFFKC_00994

17. Prenyl transferase
   Farnesyl diphosphate + 4 Isopentenyl diphosphate -> All-trans-Heptaprenyl diphosphate + 4 Diphosphate  (cytosol)
   Genes: AIJAFFKC_02561

18. Thymidine kinase GTPThymidine
   GTP + Thymidine -> DTMP + GDP + H+  (cytosol)
   Genes: AIJAFFKC_01217

19. Tryptophan synthase
   C'-(3-Indolyl)-glycerol 3-phosphate -> Glyceraldehyde 3-phosphate + Indole  (cytosol)
   Genes: AIJAFFKC_00269 and AIJAFFKC_00270

20. Tryptophan synthase
   Indole + L-Serine <-> H2O + L-Tryptophan  (cytosol)
   Genes: AIJAFFKC_00269 and AIJAFFKC_00270

21. Aromatic amino acid aminotransferase phenylalanine
   Indolepyruvate + L-Phenylalanine <-> Phenylpyruvate + L-Tryptophan  (cytosol)
   Genes: AIJAFFKC_02906

22. Aromatic amino acid aminotransferase phenylalanine
   4-Methyl-2-oxopentanoate + L-Phenylalanine <-> L-Leucine + Phenylpyruvate  (cytosol)
   Genes: AIJAFFKC_02906

23. Aromatic amino acid aminotransferase tryptophan
   4-Methyl-2-oxopentanoate + L-Tryptophan <-> Indolepyruvate + L-Leucine  (cytosol)
   Genes: AIJAFFKC_02906

24. Aromatic amino acid aminotransferase tryptophan
   (S)-3-Methyl-2-oxopentanoate + L-Tryptophan <-> L-Isoleucine + Indolepyruvate  (cytosol)
   Genes: AIJAFFKC_02906

25. Aromatic amino acid aminotransferase phenylalanine
   (S)-3-Methyl-2-oxopentanoate + L-Phenylalanine <-> L-Isoleucine + Phenylpyruvate  (cytosol)
   Genes: AIJAFFKC_02906

26. Aromatic amino acid aminotransferase tyrosine
   (S)-3-Methyl-2-oxopentanoate + L-Tyrosine <-> 3-(4-Hydroxyphenyl)pyruvate + L-Isoleucine  (cytosol)
   Genes: AIJAFFKC_02906

27. Aromatic amino acid aminotransferase tyrosine
   4-Methyl-2-oxopentanoate + L-Tyrosine <-> 3-(4-Hydroxyphenyl)pyruvate + L-Leucine  (cytosol)
   Genes: AIJAFFKC_02906

28. Aromatic amino acid aminotransferase tyrosine
   Phenylpyruvate + L-Tyrosine <-> 3-(4-Hydroxyphenyl)pyruvate + L-Phenylalanine  (cytosol)
   Genes: AIJAFFKC_02906

29. Aromatic amino acid aminotransferase tyrosine
   Indolepyruvate + L-Tyrosine <-> 3-(4-Hydroxyphenyl)pyruvate + L-Tryptophan  (cytosol)
   Genes: AIJAFFKC_02906

30. Biomass reaction
   0.000223 10-Formyltetrahydrofolate + 0.513689 L-Alanine + 0.000223 S-Adenosyl-L-methionine + 0.295792 L-Arginine + 0.241055 L-Asparagine + 0.241055 L-Aspartate + 54.1248 ATP + 0.005205 Calcium + 0.005205 Chloride + 0.000576 CoA + 0.0001 Co2+ + 0.133508 CTP + 0.000709 Copper + 0.09158 L-Cysteine + 0.026166 DATP + 0.027017 DCTP + 0.027017 DGTP + 0.026166 DTTP + 0.000223 FAD + 0.006715 Fe2+ + 0.007808 Iron (Fe3+) + 0.26316 L-Glutamine + 0.26316 L-Glutamate + 0.612638 Glycine + 0.215096 GTP + 48.6015 H2O + 0.094738 L-Histidine + 0.290529 L-Isoleucine + 0.195193 Potassium + 0.450531 L-Leucine + 0.343161 L-Lysine + 0.153686 L-Methionine + 0.008675 Magnesium + 0.000223 5,10-Methylenetetrahydrofolate + 0.000691 Manganese + 0.0001 Menaquinol 8 + 0.001831 NAD+ + 0.000447 NADP+ + 0.185265 L-Phenylalanine + 0.221055 L-Proline + 0.000223 Pyridoxal 5'-phosphate + 0.000223 Riboflavin C17H20N4O6 + 0.215792 L-Serine + 0.004338 Sulfate + 0.000223 5,6,7,8-Tetrahydrofolate + 0.000223 Thiamine diphosphate + 0.253687 L-Threonine + 0.056843 L-Tryptophan + 0.137896 L-Tyrosine + 0.1 Undecaprenyl-diphospho-N-acetylmuramoyl-(N-acetylglucosamine)-L-ala-D-glu-meso-2,6-diaminopimeloyl-D-ala-D-ala + 0.144104 UTP + 0.423162 L-Valine + 0.000341 Zinc -> 53.95 ADP + 53.95 H+ + 53.9457 Phosphate + 0.773903 Diphosphate  (cytosol)